SRR9220163.asm1 (Gibbons-Lab/2021_microbiome_course_data): Murein Biosynthesis
Organism: an organism or community that the file does not name
12 reactions and 9 genes.
The model file names no subsystems; reactions are grouped by the subsystem or pathway that their identifiers have in BiGG, VMH, KEGG or MetaCyc, so a group may be only a fragment of its pathway.

reaction | equation | compartment | EC | gene rule | PMID
ACNPLYS: N-Acetylneuraminate pyruvate-lyase | N-Acetyl-D-mannosamine + H2O + Phosphoenolpyruvate ⇌ N-Acetylneuraminate + Phosphate | cytosol | 2.5.1.56 | - | -
MDDCP5pp: Murein D,D-carboxypeptidase (murein5p3p) (periplasm) | H2O + Two linked disacharide pentapeptide and tripeptide murein units (uncrosslinked, middle of chain) → D-Alanine + Two linked disacharide tetrapeptide and tripeptide murein units (uncrosslinked, middle of chain) | periplasm | 3.4.16.4 | k141_47_45 or k141_54_15 | -
MPTG: Murein polymerizing transglycosylase | 2 Undecaprenyl-diphospho-N-acetylmuramoyl-(N-acetylglucosamine)-L-ala-D-glu-meso-2,6-diaminopimeloyl-D-ala-D-ala [cytosol] → 2 H+ [cytosol] + Two linked disacharide pentapeptide murein units (uncrosslinked, middle of chain) [periplasm] + 2 Undecaprenyl diphosphate [cytosol] | several | - | k141_16_45 or k141_1_59 or k141_30_142 or k141_38_12 or (k141_1_59 and k141_38_12) or (k141_30_142 and k141_38_12) or (k141_38_12 and k141_47_2) | -
MCTP1App: Murein crosslinking transpeptidase 1A:(A2pm->D-ala) (periplasm) | Two linked disacharide pentapeptide murein units (uncrosslinked, middle of chain) → D-Alanine + Two disacharide linked murein units, pentapeptide crosslinked tetrapeptide (A2pm->D-ala) (middle of chain) | periplasm | - | k141_1_59 or k141_30_142 or k141_47_2 or k141_54_74 or k141_9_10 or (k141_1_59 and k141_54_74 and k141_9_10) or (k141_30_142 and k141_54_74 and k141_9_10) | -
MDDCP1pp: Murein D,D-carboxypeptidase (murein5px4p) (periplasm) | H2O + Two disacharide linked murein units, pentapeptide crosslinked tetrapeptide (A2pm->D-ala) (middle of chain) → D-Alanine + Two disacharide linked murein units, tetrapeptide corsslinked tetrapeptide (A2pm->D-ala) (middle of chain) | periplasm | 3.4.16.4 | k141_47_45 or k141_54_15 | -
MCTP1Bpp: Murein crosslinking transpeptidase 1B:(A2pm->A2pm) (periplasm) | Two linked disacharide pentapeptide murein units (uncrosslinked, middle of chain) → D-Alanyl-D-alanine + Two disacharide linked murein units, pentapeptide corsslinked tripeptide (A2pm->A2pm) (middle of chain) | periplasm | - | k141_1_59 or k141_30_142 or k141_47_2 or k141_9_10 | -
MLDCP3App: Murein L,D-carboxypeptidase (murein5px3p) (periplasm) | H2O + Two disacharide linked murein units, pentapeptide corsslinked tripeptide (A2pm->A2pm) (middle of chain) → D-Alanyl-D-alanine + Two disacharide linked murein units, tripeptide crosslinked tripeptide (A2pm->A2pm) (middle of chain) | periplasm | 3.4.17.13 | - | -
MDDCP3pp: Murein D,D-carboxypeptidase (murein5p5p) (periplasm) | H2O + Two linked disacharide pentapeptide murein units (uncrosslinked, middle of chain) → D-Alanine + Two linked disacharide pentapeptide and tetrapeptide murein units (uncrosslinked, middle of chain) | periplasm | 3.4.16.4 | k141_47_45 or k141_54_15 | -
MDDCP4pp: Murein D,D-carboxypeptidase (murein5p4p) (periplasm) | H2O + Two linked disacharide pentapeptide and tetrapeptide murein units (uncrosslinked, middle of chain) → D-Alanine + Two linked disacharide tetrapeptide murein units (uncrosslinked, middle of chain) | periplasm | 3.4.16.4 | k141_47_45 or k141_54_15 | -
MPTG2: Murein polymerizing transglycosylase 2 (three linked units) | Two linked disacharide pentapeptide murein units (uncrosslinked, middle of chain) [periplasm] + Undecaprenyl-diphospho-N-acetylmuramoyl-(N-acetylglucosamine)-L-ala-D-glu-meso-2,6-diaminopimeloyl-D-ala-D-ala [cytosol] → H+ [cytosol] + Three linked disacharide pentapeptide murein units (uncrosslinked, middle of chain) [periplasm] + Undecaprenyl diphosphate [cytosol] | several | - | k141_1_59 or k141_30_142 or k141_38_12 or (k141_1_59 and k141_38_12) or (k141_30_142 and k141_38_12) or (k141_38_12 and k141_47_2) | -
MCTP2App: Murein crosslinking transpeptidase 1A:(A2pm->D-ala) (periplasm) | Three linked disacharide pentapeptide murein units (uncrosslinked, middle of chain) → 2 D-Alanine + Three disacharide linked murein units (pentapeptide crosslinked tetrapeptide (A2pm->D-ala) tetrapeptide corsslinked tetrapeptide (A2pm->D-ala)) (middle of chain) | periplasm | - | k141_1_59 or k141_30_142 or k141_47_2 or k141_54_74 or k141_9_10 or (k141_1_59 and k141_54_74 and k141_9_10) or (k141_30_142 and k141_54_74 and k141_9_10) | -
MDDCP2pp: Murein D,D-carboxypeptidase (murein5px4px4p) (periplasm) | H2O + Three disacharide linked murein units (pentapeptide crosslinked tetrapeptide (A2pm->D-ala) tetrapeptide corsslinked tetrapeptide (A2pm->D-ala)) (middle of chain) → D-Alanine + Three disacharide linked murein units (tetrapeptide crosslinked tetrapeptide (A2pm->D-ala) & tetrapeptide corsslinked tetrapeptide (A2pm->D-ala)) (middle of chain) | periplasm | 3.4.16.4 | k141_47_45 or k141_54_15 | -